Organism: Mus musculus
Category: Metabolite Pathway / Metabolic
Propagated by homology from PW023435

## Description
A triglyceride (TG, triacylglycerol, TAG, or triacylglyceride) is an ester derived from glycerol and three fatty acids. Triglycerides are the main constituents of body fat in humans and other animals, as well as vegetable fat. They are also present in the blood to enable the bidirectional transference of adipose fat and blood glucose from the liver, and are a major component of human skin oils. (Wikipedia) De novo biosynthesis of triglycerides is also known as the phosphatidic acid pathway, and it is mainly associated with the liver and adipose tissue. All membrane-localized enzymes are coloured dark green in the image. First, dihydroxyacetone phosphate (or glycerone phosphate) from glycolysis is used by the cytosolic enzyme glycerol-3-phosphate dehydrogenase [NAD(+)] to synthesize sn-glycerol 3-phosphate. Second, the mitochondrial outer membrane enzyme glycerol-3-phosphate acyltransferase esterifies an acyl-group to the sn-1 position of sn-glycerol 3-phosphate to form 1-acyl-sn-glycerol 3-phosphate (lysophosphatidic acid or LPA). The next three steps are localized to the endoplasmic reticulum membrane. The enzyme 1-acyl-sn-glycerol-3-phosphate acyltransferase converts LPA into phosphatidic acid (1,2-diacyl-sn-glycerol 3-phosphate) by esterifying an acyl-group to the sn-2 position of the glycerol backbone. Next, magnesium-dependent phosphatidate phosphatase catalyzes the conversion of phosphatidic acid into diacylglycerol. Last, the enzyme diacylglycerol O-acyltransferase synthesizes triacylglycerol from diacylglycerol and a fatty acyl-CoA.

## Reactions among these elements
1. Dihydroxyacetone phosphate + NADH => Glycerol 3-phosphate + NAD; catalyst: Glycerol-3-phosphate dehydrogenase [NAD(+)], cytoplasmic (Gpd1)
2. Oleoyl-CoA + Glycerol 3-phosphate => Coenzyme A + LysoPA(18:1(9Z)/0:0); catalyst: Glycerol-3-phosphate acyltransferase (Gpam), glycerol-3-phosphate acyltransferase
3. LysoPA(18:1(9Z)/0:0) + Docosahexaenoyl-CoA => Coenzyme A + PA(18:1(9Z)/22:6(4Z,7Z,10Z,13Z,16Z,19Z)); catalyst: 1-Acyl-sn-glycerol-3-phosphate acyltransferase (Agpat2)
4. PA(18:1(9Z)/22:6(4Z,7Z,10Z,13Z,16Z,19Z)) + Water => DG(18:1(9Z)/22:6(4Z,7Z,10Z,13Z,16Z,19Z)/0:0) + Phosphate; catalyst: Phosphatidate phosphatase (Lpin1)
5. DG(18:1(9Z)/22:6(4Z,7Z,10Z,13Z,16Z,19Z)/0:0) + α-Linolenoyl-CoA => TG(18:1(9Z)/22:6(4Z,7Z,10Z,13Z,16Z,19Z)/18:3(9Z,12Z,15Z)) + Coenzyme A; catalyst: Diacylglycerol O-acyltransferase

## Proteins
Glycerol-3-phosphate dehydrogenase [NAD(+)], cytoplasmic (Gpd1, P13707); Glycerol-3-phosphate dehydrogenase [NAD(+)], cytoplasmic (Gpd1, Q5DTS5); Glycerol-3-phosphate acyltransferase; 1-acyl-sn-glycerol-3-phosphate acyltransferase

## Genes in the diagram
Gpam, Agpat1, Lpin1, Dgat1

## Metabolites
Coenzyme A; DG(18:1(9Z)/22:6(4Z,7Z,10Z,13Z,16Z,19Z)/0:0); Dihydroxyacetone phosphate; Docosahexaenoyl-CoA; Glycerol 3-phosphate; Hydrogen Ion; LysoPA(18:1(9Z)/0:0); NAD; NADH; Oleoyl-CoA; PA(18:1(9Z)/22:6(4Z,7Z,10Z,13Z,16Z,19Z)); Phosphate; TG(18:1(9Z)/22:6(4Z,7Z,10Z,13Z,16Z,19Z)/18:3(9Z,12Z,15Z)); Water; α-Linolenoyl-CoA

## References
PMID 3027100, PMID 3755721, PMID 3015943, PMID 1721057, PMID 16682971, PMID 16141072, PMID 9299423, PMID 14656967, PMID 15367102, PMID 11792863, PMID 11138012, PMID 9789033

Pathway: De Novo Triacylglycerol Biosynthesis TG(18:1(9Z)/22:6(4Z,7Z,10Z,13Z,16Z,19Z)/18:3(9Z,12Z,15Z)) (SMP0136081, PW137749)